# Glutathione metabolism - Campylobacter coli 76339
KEGG pathway ccol00480
Organism: Campylobacter coli 76339 (Prokaryotes > Bacteria > Campylobacterota > Campylobacter)
Derived from the reference map by orthology, which does not show that the pathway is active here.
Class: Metabolism > Metabolism of other amino acids

Reactions:
Glutathione => Cys-Gly + L-Glutamate. Glutathione + H2O <=> Cys-Gly + L-Glutamate (R00494, EC 3.4.19.13). Catalysed by gamma-glutamyltranspeptidase / glutathione hydrolase: BN865_04090c.
Cys-Gly => Glycine + L-Cysteine. Cys-Gly + H2O <=> L-Cysteine + Glycine (R00899, EC 3.4.11.1, 3.4.13.-). Catalysed by leucyl aminopeptidase: BN865_11680c; dipeptidase D: BN865_11530c.
Glutathione + L-Amino acid => (5-L-Glutamyl)-L-amino acid + Cys-Gly. Glutathione + L-Amino acid <=> Cys-Gly + (5-L-Glutamyl)-L-amino acid (R01262, EC 2.3.2.2). Catalysed by gamma-glutamyltranspeptidase / glutathione hydrolase: BN865_04090c.
R-S-Glutathione => R-S-Cysteinylglycine + L-Glutamate. R-S-Glutathione + H2O <=> R-S-Cysteinylglycine + L-Glutamate (R03916, EC 2.3.2.2). Catalysed by gamma-glutamyltranspeptidase / glutathione hydrolase: BN865_04090c.
R-S-Cysteinylglycine => S-Substituted L-cysteine + Glycine. R-S-Cysteinylglycine + H2O <=> S-Substituted L-cysteine + Glycine (R04951, EC 3.4.11.1, 3.4.13.-). Catalysed by leucyl aminopeptidase: BN865_11680c; dipeptidase D: BN865_11530c.
NADP+ => NADPH. Isocitrate + NADP+ <=> 2-Oxoglutarate + CO2 + NADPH + H+ (R00267, EC 1.1.1.42). Catalysed by isocitrate dehydrogenase: Isocitrate dehydrogenase [NADP] (BN865_15560c).
